Purine and Pyrimidine Biosynthesis in Escherichia coli (genome 562.33462)
Subsystem of BiGGr 562_33462, a genome-scale metabolic model of Escherichia coli (genome 562.33462). It holds 26 reactions and 21 genes.
The model file names no subsystems; reactions are grouped by the subsystem or pathway that their identifiers have in BiGG, VMH, KEGG or MetaCyc, so a group may be only a fragment of its pathway.

- (S)-dihydroorotate + H2O <=> N-carbamoyl-L-aspartate(2-) + hydron in the cytosol. dihydroorotase (EC 3.5.2.3), encoded by BJEAFBPL_01966.
- hydron + orotidine 5'-phosphate(3-) => CO2 + uridine 5'-monophosphate(2-) in the cytosol. orotidine-5'-phosphate decarboxylase (EC 4.1.1.23), encoded by BJEAFBPL_02186.
- guanosine 5'-monophosphate(2-) + 2 hydron + NADPH(4-) => IMP(2-) + NADP(3-) + ammonium in the cytosol. GMP reductase (EC 1.7.1.7), encoded by BJEAFBPL_00992.
- H2O + IMP(2-) <=> 5-formamido-1-(5-phospho-D-ribosyl)imidazole-4-carboxamide(2-) in the cytosol. IMP cyclohydrolase (EC 2.1.2.3, 3.5.4.10), encoded by BJEAFBPL_00445.
- (6R)-10-formyltetrahydrofolate(2-) + 5-amino-1-(5-phospho-D-ribosyl)imidazole-4-carboxamide(2-) <=> 5-formamido-1-(5-phospho-D-ribosyl)imidazole-4-carboxamide(2-) + (6S)-5,6,7,8-tetrahydrofolate(2-) in the cytosol. phosphoribosylaminoimidazolecarboxamide formyltransferase (EC 2.1.2.3), encoded by BJEAFBPL_00445.
- (6R)-10-formyltetrahydrofolate(2-) + N(1)-(5-phospho-beta-D-ribosyl)glycinamide(1-) <=> N(2)-formyl-N(1)-(5-phospho-beta-D-ribosyl)glycinamide(2-) + hydron + (6S)-5,6,7,8-tetrahydrofolate(2-) in the cytosol. phosphoribosylglycinamide formyltransferase (EC 2.1.2.2), encoded by BJEAFBPL_03549.
- ATP(4-) + N(2)-formyl-N(1)-(5-phospho-beta-D-ribosyl)glycinamide(2-) + L-glutamine + H2O => ADP(3-) + 2-formamido-N(1)-(5-O-phosphonato-beta-D-ribosyl)acetamidine + L-glutamate(1-) + hydron + phosphate in the cytosol. phosphoribosylformylglycinamidine synthase (EC 6.3.5.3), encoded by BJEAFBPL_03607.
- ATP(4-) + glycine + 5-phospho-beta-D-ribosylaminium(1-) <=> ADP(3-) + N(1)-(5-phospho-beta-D-ribosyl)glycinamide(1-) + hydron + phosphate in the cytosol. phosphoribosylglycinamide synthase (EC 6.3.4.13), encoded by BJEAFBPL_00444.
- ATP(4-) + formate + N(1)-(5-phospho-beta-D-ribosyl)glycinamide(1-) => ADP(3-) + N(2)-formyl-N(1)-(5-phospho-beta-D-ribosyl)glycinamide(2-) + hydron + phosphate in the cytosol. GAR transformylase-T (EC 2.1.2, 2.1.2.-), encoded by BJEAFBPL_02735.
- H2O + IMP(2-) + NAD(1-) => hydron + NADH(2-) + 5'-xanthylate(2-) in the cytosol. IMP dehydrogenase (EC 1.1.1.205), encoded by BJEAFBPL_03558.
- ATP(4-) + L-glutamine + H2O + 5'-xanthylate(2-) => adenosine 5'-monophosphate(2-) + L-glutamate(1-) + guanosine 5'-monophosphate(2-) + 2 hydron + diphosphate(3-) in the cytosol. GMP synthase (EC 6.3.5.2), encoded by BJEAFBPL_03557.
- N(6)-(1,2-dicarboxylatoethyl)-AMP(4-) <=> adenosine 5'-monophosphate(2-) + fumarate(2-) in the cytosol. adenylsuccinate lyase (EC 4.3.2.2), encoded by BJEAFBPL_02034.
- SAICAR(4-) <=> 5-amino-1-(5-phospho-D-ribosyl)imidazole-4-carboxamide(2-) + fumarate(2-) in the cytosol. adenylosuccinate lyase (EC 4.3.2.2), encoded by BJEAFBPL_02034.
- (S)-dihydroorotate + fumarate(2-) => orotate + succinate(2-) in the cytosol. Fumarate dependent DHORD (EC 1.3.98.1), no gene assigned.
- orotidine 5'-phosphate(3-) + diphosphate(3-) <=> orotate + 5-O-phosphonato-alpha-D-ribofuranosyl diphosphate(5-) in the cytosol. orotate phosphoribosyltransferase (EC 2.4.2.10), encoded by BJEAFBPL_00057.
- L-glutamine + H2O + 5-O-phosphonato-alpha-D-ribofuranosyl diphosphate(5-) => L-glutamate(1-) + diphosphate(3-) + 5-phospho-beta-D-ribosylaminium(1-) in the cytosol. glutamine phosphoribosyldiphosphate amidotransferase (EC 2.4.2.14), encoded by BJEAFBPL_03258.
- ATP(4-) + ammonium + 5'-xanthylate(2-) => adenosine 5'-monophosphate(2-) + guanosine 5'-monophosphate(2-) + 2 hydron + diphosphate(3-) in the cytosol. GMP synthase (EC 6.3.5.2), encoded by BJEAFBPL_03557.
- L-aspartate(1-) + GTP(4-) + IMP(2-) => N(6)-(1,2-dicarboxylatoethyl)-AMP(4-) + GDP(3-) + 2 hydron + phosphate in the cytosol. adenylosuccinate synthase (EC 6.3.4.4), encoded by BJEAFBPL_00641.
- (S)-dihydroorotate + menaquinone-8 => menaquinol-8 + orotate in the cytosol. dihydroorotic acid (menaquinone-8), encoded by BJEAFBPL_01849.
- 5-amino-1-(5-phosphonato-D-ribosyl)imidazole-4-carboxylate <=> 5-carboxylatoamino-1-(5-O-phosphonato-D-ribosyl)imidazole(3-) in the cytosol. phosphoribosylaminoimidazole carboxylase (mutase rxn) (EC 5.4.99.18), encoded by BJEAFBPL_01365.
- (S)-dihydroorotate + ubiquinone-8 => orotate + ubiquinol-8 in the cytosol. dihydoorotic acid dehydrogenase (quinone8), encoded by BJEAFBPL_01849.
- ATP(4-) + L-glutamine + H2O + UTP(4-) => ADP(3-) + CTP(4-) + L-glutamate(1-) + 2 hydron + phosphate in the cytosol. CTP synthase (glutamine) (EC 6.3.4.2), encoded by BJEAFBPL_03814.
- 5-amino-1-(5-phosphonato-D-ribosyl)imidazole-4-carboxylate + L-aspartate(1-) + ATP(4-) => SAICAR(4-) + ADP(3-) + hydron + phosphate in the cytosol. phosphoribosylaminoimidazolesuccinocarboxamide synthase (EC 6.3.2.6), encoded by BJEAFBPL_03522.
- D-ribofuranose 5-phosphate(2-) + uracil <=> H2O + pseudouridine 5'-phosphate(2-) in the cytosol. yUMP synthetase, encoded by BJEAFBPL_03104.
- ATP(4-) + pseudouridine => ADP(3-) + hydron + pseudouridine 5'-phosphate(2-) in the cytosol. pseudouridine kinase, encoded by BJEAFBPL_03105.
- N(epsilon)-(5'-guanylyl)-N(alpha)-acetyl-L-lysine methyl ester(1-) + H2O => guanosine 5'-monophosphate(2-) + N(alpha)-acetyl-L-lysine methyl ester(1+) in the cytosol. Purine Nucleoside Phorphoramidase, encoded by BJEAFBPL_02006.